AGORA2 Escherichia coli KTE137: Biotin metabolism
Organism: Escherichia coli KTE137
19 reactions and 12 genes.

- L-alanine + H+ + Pimeloyl-CoA <=> 8-Amino-7-oxononanoate + CO2 + CoA in the cytosol. 8-amino-7-oxononanoate synthase (EC 2.3.1.47), no gene assigned.
- 8-Amino-7-oxononanoate + S-Adenosyl-L-methionine <=> S-Adenosyl-4-methylthio-2-oxobutanoate + 7,8-Diaminononanoate in the cytosol. adenosylmethionine-8-amino-7-oxononanoate transaminase (EC 2.6.1.62), encoded by 1169387.3.843.peg.
- ATP + CO2 + 7,8-Diaminononanoate => ADP + Dethiobiotin + 3 H+ + phosphate in the cytosol. dethiobiotin synthase (EC 6.3.3.3), encoded by 1169387.3.1618.peg or 1169387.3.847.peg.
- S-Adenosyl-L-methionine + Dethiobiotin + Sulfur => Biotin + 5-Deoxyadenosine + H+ + L-methionine in the cytosol. Biotin synthase (EC 2.8.1.6), encoded by 1169387.3.844.peg.
- Biotin amide + H2O <=> Biotin + Ammonium in the cytosol. Biotin-amide amidohydrolase, encoded by WIY_RS02900 or WP_001298411.1.
- d-biotin d-sulfoxide + H+ + NADH => Biotin + H2O + NAD+ in the cytosol. Biotin sulfoxide reductase (EC 1.-.-.-), encoded by WIY_RS05235.
- d-biotin d-sulfoxide + H+ + NADPH => Biotin + H2O + NADP+ in the cytosol. Biotin sulfoxide reductase (EC 1.-.-.-), encoded by WIY_RS05235.
- Holocarboxylase (biotin covalent bound to Lys residue of apoC) + ATP + Bicarbonate => ADP + Carboxybiotin-carboxyl-carrier protein + H+ + phosphate in the cytosol. biotin-carboxyl-carrier-protein:carbon-dioxide ligase (ADP-forming), encoded by (WIY_RS02815 and WIY_RS06820 and unknown gene and WIY_RS06825) or WP_000815579.1.
- Biocytin + H2O => Biotin + L-lysine in the cytosol. Biotinidase (Biotin) (EC 3.5.1.12), encoded by WP_001298411.1 or WIY_RS02900.
- S-Adenosyl-L-methionine + Malonyl-CoA => S-Adenosyl-L-homocysteine + Malonyl-CoA methyl ester in the cytosol. Malonyl-CoA methyltransferase BioC (EC 2.1.1.197), no gene assigned.
- H+ + Malonyl-[acyl-carrier protein] + Malonyl-CoA methyl ester => 3-ketoglutaryl-ACP methyl ester + CO2 + CoA in the cytosol. Malonyl-CoA condensation catalyzed by FabH, no gene assigned.
- 3-ketoglutaryl-ACP methyl ester + H+ + NADPH => 3-hydroxyglutaryl-ACP methyl ester + NADP+ in the cytosol. 3-ketoacyl-ACP-reductase (FabG), no gene assigned.
- 3-hydroxyglutaryl-ACP methyl ester => Enoylglutaryl-ACP methyl ester + H2O in the cytosol. 3-hydroxyacyl-ACP-dehydratase (FabZ), no gene assigned.
- Enoylglutaryl-ACP methyl ester + H+ + NADPH => Glutaryl-ACP methyl ester + NADP+ in the cytosol. Enoyl-ACP-reductase (FabI), no gene assigned.
- Glutaryl-ACP methyl ester + H+ + Malonyl-[acyl-carrier protein] => 3-ketopimeloyl-ACP methyl ester + acyl carrier protein + CO2 in the cytosol. Glutaryl-ACP condensation catalyzed by FabB or FabF, no gene assigned.
- 3-ketopimeloyl-ACP methyl ester + H+ + NADPH => 3-hydroxypimeloyl-ACP methyl ester + NADP+ in the cytosol. 3-ketoacyl-ACP-reductase (FabG), no gene assigned.
- 3-hydroxypimeloyl-ACP methyl ester => Enoylpimeloyl-ACP methyl ester + H2O in the cytosol. 3-hydroxyacyl-ACP-dehydratase (FabZ), no gene assigned.
- Enoylpimeloyl-ACP methyl ester + H+ + NADPH => NADP+ + Pimeloyl-ACP methyl ester in the cytosol. Enoyl-ACP-reductase (FabI), no gene assigned.
- H2O + Pimeloyl-ACP methyl ester => H+ + methanol + Pimeloyl-ACP in the cytosol. Cleavage of ester from pimeloyl-ACP methyl ester (BioH) (EC 3.1.1.85), encoded by 1169387.3.3601_4.peg.

Genes: 1169387.3.843.peg, WIY_RS02900, WP_001298411.1, WIY_RS05235, WIY_RS02815, WIY_RS06820, WIY_RS06825, WP_000815579.1, 1169387.3.844.peg, 1169387.3.1618.peg, 1169387.3.847.peg, 1169387.3.3601_4.peg